1341656.4 (emmamglass/PATHGENN): genome-scale metabolic model of Francisella tularensis subsp. tularensis str. SCHU S4 substr. NR-28534
File 1341656.4.sbml in the GitHub repository emmamglass/PATHGENN.

The model has 990 reactions, 1088 metabolites and 654 genes. Metabolites by compartment: cytosol 1049, extracellular 39.
The model file names no subsystems; reactions are grouped by the subsystem or pathway that their identifiers have in BiGG, VMH, KEGG or MetaCyc, so a group may be only a fragment of its pathway.

Subsystems (reactions, genes):
- Reactions with no subsystem: 87, 73
- Purine metabolism: 67, 55
- Pyrimidine metabolism: 57, 41
- Exchange and demand reactions: 44, 0
- Fatty acid biosynthesis: 40, 20
- Transport: 37, 0
- Glycolysis / Gluconeogenesis: 25, 35
- Metabolism of xenobiotics by cytochrome P450: 24, 5
- Arginine and proline metabolism: 22, 25
- Glycine, serine and threonine metabolism: 22, 32
- Ubiquinone and other terpenoid-quinone biosynthesis: 20, 21
- Porphyrin and chlorophyll metabolism: 20, 22
- Fatty acid elongation: 19, 3
- Alanine, aspartate and glutamate metabolism: 18, 30
- Phenylalanine, tyrosine and tryptophan biosynthesis: 18, 23
- Glycerophospholipid metabolism: 17, 18
- Nicotinate and nicotinamide metabolism: 17, 17
- Cysteine and methionine metabolism: 15, 15
- Amino sugar and nucleotide sugar metabolism: 15, 17
- Lipopolysaccharide biosynthesis: 14, 17
- Valine, leucine and isoleucine degradation: 14, 7
- Pentose phosphate pathway: 14, 16
- One carbon pool by folate: 12, 13
- Pantothenate and CoA biosynthesis: 12, 13
- Drug metabolism - other enzymes: 12, 10
- Citrate cycle (TCA cycle): 12, 14
- Glutathione metabolism: 11, 13
- Folate biosynthesis: 11, 8
- Valine, leucine and isoleucine biosynthesis: 10, 7
- Riboflavin metabolism: 10, 9
- Phenylalanine metabolism: 10, 15
- Terpenoid backbone biosynthesis: 10, 9
- Pyruvate metabolism: 9, 14
- Fructose and mannose metabolism: 9, 10
- Chlorocyclohexane and chlorobenzene degradation: 9, 3
- Fatty Acid Degradation: 8, 6
- Chloroalkane and chloroalkene degradation: 8, 6
- Vitamin B6 metabolism: 8, 9
- Tryptophan metabolism: 7, 10
- Methane metabolism: 7, 9
- Starch and sucrose metabolism: 7, 14
- Thiamine metabolism: 7, 4
- Biotin metabolism: 7, 10
- Peptidoglycan biosynthesis: 6, 9
- Galactose metabolism: 6, 7
- Propanoate metabolism: 6, 8
- Glyoxylate and dicarboxylate metabolism: 5, 19
- Pentose and glucuronate interconversions: 5, 4
- beta-Alanine metabolism: 5, 6
- Glycerolipid metabolism: 5, 4
- Benzoate degradation: 5, 6
- Taurine and hypotaurine metabolism: 5, 5
- Lysine biosynthesis: 5, 12
- Aminobenzoate degradation: 5, 6
- Selenocompound metabolism: 4, 12
- Streptomycin biosynthesis: 4, 9
- Sphingolipid metabolism: 4, 3
- Steroid biosynthesis: 4, 1
- Primary bile acid biosynthesis: 4, 3
- D-Glutamine and D-glutamate metabolism: 4, 5
- Drug metabolism - cytochrome P450: 4, 4
- Tyrosine metabolism: 4, 5
- Nitrogen metabolism: 3, 6
- Ascorbate and aldarate metabolism: 3, 3
- Lysine degradation: 3, 4
- Ether lipid metabolism: 3, 4
- Inositol phosphate metabolism: 3, 2
- fatty acid beta-oxidation II (peroxisome): 3, 1
- alpha-Linolenic acid metabolism: 3, 1
- Lipoic acid metabolism: 3, 2
- Nitrotoluene degradation: 3, 1
- Histidine metabolism: 2, 2
- D-Alanine metabolism: 2, 3
- Fluorobenzoate degradation: 2, 2
- Toluene degradation: 2, 2
- Arachidonic acid metabolism: 2, 1
- Aminoacyl-tRNA biosynthesis: 2, 3
- Synthesis and degradation of ketone bodies: 2, 3
- molybdenum cofactor biosynthesis: 2, 4
- Geraniol degradation: 2, 1
- Naphthalene degradation: 2, 2
- Caprolactam degradation: 2, 2
- Carbon fixation in photosynthetic organisms: 2, 2
- pyruvate fermentation to acetate and lactate I: 1, 5
- superpathway of cytosolic glycolysis (plants), pyruvate dehydrogenase and TCA cycle: 1, 5
- Limonene and pinene degradation: 1, 1
- Kdo transfer to lipid IVA III (Chlamydia): 1, 1
- Biosynthesis of unsaturated fatty acids: 1, 8
- Steroid hormone biosynthesis: 1, 1
- Polyketide sugar unit biosynthesis: 1, 1
- beta-alanine biosynthesis II: 1, 2
- Styrene degradation: 1, 2
- Glucosinolate biosynthesis: 1, 1
- Sulfur metabolism: 1, 1
- Penicillin and cephalosporin biosynthesis: 1, 1
- N-Glycan biosynthesis: 1, 1
- C5-Branched dibasic acid metabolism: 1, 2
- Ethylbenzene degradation: 1, 1
- Retinol metabolism: 1, 2
- Phenylpropanoid biosynthesis: 1, 2
- cyanate degradation: 1, 3
- Glycosphingolipid biosynthesis - ganglio series: 1, 2
- Cyanoamino acid metabolism: 1, 1
- sulfide oxidation III (persulfide dioxygenase): 1, 1
- unsaturated, even numbered fatty acid beta-oxidation: 1, 1
- Biosynthesis of ansamycins: 1, 1
- superpathway of (Kdo)2-lipid A biosynthesis: 1, 1
- thiazole biosynthesis III (eukaryotes): 1, 0
- L-proline biosynthesis II (from arginine): 1, 0
- iron reduction and absorption: 1, 0

Biomass reaction Biomass Reaction: 0.4 Protein biosynthesis + 0.15 RNA transcription + 0.05 DNA replication + 0.05 Lipid + 0.2 Cofactor Pool + 20 H2O + 20 ATP => Biomass + 20 ADP + 20 Phosphate